mko_bigg_model (xinlia/BuildGEM): Lipopolysaccharide Biosynthesis / Recycling
Organism: Methylomonas koyamae
15 reactions.
The model file names no subsystems; reactions are grouped by the subsystem or pathway that their identifiers have in BiGG, VMH, KEGG or MetaCyc, so a group may be only a fragment of its pathway.

reaction | equation | compartment | EC | gene rule | PMID
UDP-4''-ketopentose:UDP-4-amino-4-deoxy-L-arabinose aminotransferase | L-Glutamate + UDP-4-keto-pyranose => Uridine 5''-diphospho-{beta}-4-deoxy-4-amino-L-arabinose + 2-Oxoglutarate | cytosol | 2.6.1.87 | - | -
D-glycero-D-manno-hepose 1-phosphate adenyltransferase | D-Glycero-D-manno-heptose 1-phosphate + ATP C10H12N5O13P3 + H+ => ADP-D-glycero-D-manno-heptose + Diphosphate | cytosol | 2.7.7.70 | - | -
ADP-D-glycero-D-manno-heptose epimerase | ADP-D-glycero-D-manno-heptose => ADP-L-glycero-D-manno-heptose | cytosol | 5.1.3.20 | - | -
3-deoxy -D-manno-octulosonic -acid 8-phosphate synthase | D-Arabinose 5-phosphate + H2O + Phosphoenolpyruvate => 3-Deoxy-D-manno-octulosonate 8-phosphate + Phosphate | cytosol | 2.5.1.55 | - | -
3-deoxy-manno-octulosonate-8-phosphatase | 3-Deoxy-D-manno-octulosonate 8-phosphate + H2O => 3-Deoxy-D-manno-2-octulosonate + Phosphate | cytosol | 3.1.3.45 | - | -
3-deoxy-manno-octulosonate cytidylyltransferase | CTP C9H12N3O14P3 + 3-Deoxy-D-manno-2-octulosonate => CMP-3-deoxy-D-manno-octulosonate + Diphosphate | cytosol | 2.7.7.38 | - | -
3-deoxy-D-manno-octulosonic acid transferase | 2,3,2'3'-Tetrakis(beta-hydroxymyristoyl)-D-glucosaminyl-1,6-beta-D-glucosamine 1,4'-bisphosphate + CMP-3-deoxy-D-manno-octulosonate => KDO-lipid IV(A) + CMP C9H12N3O8P + H+ | cytosol | 2.4.99.12 | - | -
3-deoxy-D-manno-octulosonic acid transferase | CMP-3-deoxy-D-manno-octulosonate + KDO-lipid IV(A) => KDO(2)-lipid IV(A) + CMP C9H12N3O8P + H+ | cytosol | 2.4.99.13 | - | -
Sedoheptulose 7-phosphate isomerase | Sedoheptulose 7-phosphate => D-Glycero-D-manno-heptose 7-phosphate | cytosol | 5.3.1.28 | - | -
UDP-N-acetylglucosamine acyltransferase | (R)-3-Hydroxytetradecanoyl-[acyl-carrier protein] + UDP-N-acetyl-D-glucosamine => Acyl carrier protein + UDP-3-O-(3-hydroxytetradecanoyl)-N-acetylglucosamine | cytosol | 2.3.1.129 | - | -
UDP-3-O-acetylglucosamine deacetylase | UDP-3-O-(3-hydroxytetradecanoyl)-N-acetylglucosamine + H2O => Acetate + UDP-3-O-(3-hydroxytetradecanoyl)-D-glucosamine | cytosol | 3.5.1.108 | - | -
UDP-3-O-(3-hydroxymyristoyl)glucosamine acyltransferase | UDP-3-O-(3-hydroxytetradecanoyl)-D-glucosamine + (R)-3-Hydroxytetradecanoyl-[acyl-carrier protein] => Acyl carrier protein + H+ + UDP-2,3-bis(3-hydroxytetradecanoyl)glucosamine | cytosol | 2.3.1.191 | - | -
Lipid A disaccaride synthase | 2,3-Bis(3-hydroxytetradecanoyl)-beta-D-glucosaminyl 1-phosphate + UDP-2,3-bis(3-hydroxytetradecanoyl)glucosamine => Lipid A Disaccharide + H+ + UDP C9H11N2O12P2 | cytosol | 2.4.1.182 | - | -
Tetraacyldisaccharide 4'kinase | ATP C10H12N5O13P3 + Lipid A Disaccharide => ADP C10H12N5O10P2 + H+ + 2,3,2'3'-Tetrakis(beta-hydroxymyristoyl)-D-glucosaminyl-1,6-beta-D-glucosamine 1,4'-bisphosphate | cytosol | 2.7.1.130 | - | -
UDP-sugar hydrolase | H2O + UDP-2,3-bis(3-hydroxytetradecanoyl)glucosamine => 2 H+ + 2,3-Bis(3-hydroxytetradecanoyl)-beta-D-glucosaminyl 1-phosphate + UMP C9H11N2O9P | cytosol | 3.6.1.54 | - | -